A KEGG organism pathway
Organism: Mycobacterium tuberculosis KZN 4207 (Prokaryotes > Bacteria > Actinomycetota > Mycobacterium)
The steps and any description are KEGG's general ones. This genome's genes are matched to them by orthology.

Interactions and regulation (reference wiring, genes placed by orthology):
- TBSG_00949 [iscS] activates TBSG_00835 [TST] group (TBSG_00835 [TST], TBSG_01702 [TST], TBSG_03181 [TST], TBSG_03354 [TST]).
- TBSG_00860 [moaD] group (TBSG_00860 [moaD], TBSG_02657 [moaD], TBSG_03142 [moaD], TBSG_03395 [moaX]) binds TBSG_03180 [moeZR]/TBSG_03272 [moeZR].
- TBSG_00860 [moaD] group activates TBSG_03144 [MOCS2B]/TBSG_03183 [MOCS2B]/TBSG_03395 [moaX].
- TBSG_00949 [iscS] activates TBSG_03180 [moeZR]/TBSG_03272 [moeZR].

Genes:
- TBSG_00949: cysteine desulfurase iscS [K04487; EC 2.8.1.7]
- TBSG_00835: thiosulfate sulfurtransferase cysA2 [K01011; EC 2.8.1.1, 2.8.1.2]
- TBSG_01702: thiosulfate sulfurtransferase sseB [K01011; EC 2.8.1.1, 2.8.1.2]
- TBSG_03181: thiosulfate sulfurtransferase cysA3 [K01011; EC 2.8.1.1, 2.8.1.2]
- TBSG_03354: thiosulfate sulfurtransferase sseA [K01011; EC 2.8.1.1, 2.8.1.2]
- TBSG_00950: tRNA (5-methylaminomethyl-2-thiouridylate)-methyltransferase trmU [K00566; EC 2.8.1.13]
- TBSG_03144: molybdenum cofactor biosynthesis protein E2 moaE2 [K03635; EC 2.8.1.12]
- TBSG_03183: molybdenum cofactor biosynthesis protein E moaE1 [K03635; EC 2.8.1.12]
- TBSG_00863: molybdenum cofactor biosynthesis protein A moaA1 [K03639; EC 4.1.99.22]
- TBSG_03141: molybdenum cofactor biosynthesis protein A2 moaA2 [K03639; EC 4.1.99.22]
- TBSG_00860: molybdenum cofactor biosynthesis protein D moaD1 [K03636]
- TBSG_02657: 9.5 kda culture filtrate antigen cfp10a [K03636]
- TBSG_03142: molybdenum cofactor biosynthesis protein D 2 moaD2 [K03636]
- TBSG_03395: moaD-moaE fusion protein moaX [K21142; EC 2.8.1.12]
- TBSG_03180: molybdenum cofactor biosynthesis protein moeB2 [K21147; EC 2.7.7.80, 2.7.7.-, 2.8.1.11, 2.8.1.-]
- TBSG_03272: molybdenum cofactor biosynthesis protein moeB1 [K21147; EC 2.7.7.80, 2.7.7.-, 2.8.1.11, 2.8.1.-]
- TBSG_00861: molybdenum cofactor biosynthesis protein C moaC1 [K03637; EC 4.6.1.17]
- TBSG_03146: molybdenum cofactor biosynthesis protein C 2 moaC2 [K03637; EC 4.6.1.17]
- TBSG_03396: molybdenum cofactor biosynthesis protein C 3 moaC3 [K03637; EC 4.6.1.17]
- TBSG_00420: hypothetical protein thiS [K03154]
- TBSG_02656: cysteine synthase B cysM [K21148; EC 2.5.1.113]
- TBSG_02658: conserved hypothetical protein [K21140; EC 3.13.1.6]

The pathway described above: Sulfur relay system - Mycobacterium tuberculosis KZN 4207
KEGG pathway mtk04122
Class: Genetic Information Processing > Folding, sorting and degradation

Ubiquitin and ubiquitin-like proteins (Ubls) are signalling messengers that control many cellular functions, such as cell proliferation, apoptosis, and DNA repair. It is suggested that Ub-protein modification evolved from prokaryotic sulfurtransfer systems. Molybdenum cofactor (Moco) and thiamin are sulfur-containing cofactors whose biosynthesis includes a key sulfur transfer step that uses unique sulfur carrier proteins, MoaD and ThiS. Ubiquitin, MoaD, and ThiS are all structurally related proteins whose C-termini are activated through adenylation by homologous E1-like enzymes. s2T biosynthesis may share similar chemistry with Moco and thiamin synthesis. In Saccharomyces cerevisiae, Urm1 and Uba4 function as part of a ubl protein conjugation system, though they have sequence homology to bacterial sulfur-transfer enzymes and the ability to function in sulfur transfer.
